Pathway: 2-Oxocarboxylic acid metabolism - Paenibacillus elgii
KEGG pathway pelg01210
Organism: Paenibacillus elgii (Prokaryotes > Bacteria > Bacilli > Paenibacillus)
Genes are placed on KEGG's reference pathway by orthology. The organism may not use every step.
Only part of this genome's gene assignments is listed here.
Class: Pathway map

2-Oxocarboxylic acids, also called 2-oxo acids and alpha-keto acids, are the most elementary set of metabolites that includes pyruvate (2-oxopropanoate), 2-oxobutanoate, oxaloacetate (2-oxosuccinate) and 2-oxoglutarate. This diagram illustrates the architecture of chain extension and modification reaction modules for 2-oxocarboxylic acids. The chain extension module RM001 is a tricarboxylic pathway where acetyl-CoA derived carbon is used to extend the chain length by one. The chain modification modules RM002 (including RM032) and RM033, together with a reductive amination step (RC00006 or RC00036), generate basic and branched-chain amino acids, respectively. The modification module RM030 is used in the biosynthesis of glucosinolates, a class of plant secondary metabolites, for conversion to oxime followed by addition of thio-glucose moiety. Furthermore, the chain extension from 2-oxoadipate to 2-oxosuberate is followed by coenzyme B biosynthesis in methonogenic archaea.

Valine/isoleucine biosynthesis, pyruvate => valine / 2-oxobutanoate => isoleucine (module M00019, complete in this genome):
Step 1: Pyruvate => (S)-2-Acetolactate. (S)-2-Acetolactate + CO2 <=> 2 Pyruvate (R00226, EC 2.2.1.6). Catalysed by acetolactate synthase I/III small subunit: ilvN (ACJ7K1_00680), ilvN (ACJ7K1_27595).
Step 2: (S)-2-Acetolactate <=> 3-Hydroxy-3-methyl-2-oxobutanoic acid (R05071, EC 1.1.1.86). Catalysed by ketol-acid reductoisomerase: ilvC (ACJ7K1_27590).
Step 3: 3-Hydroxy-3-methyl-2-oxobutanoic acid => (R)-2,3-Dihydroxy-3-methylbutanoate. (R)-2,3-Dihydroxy-3-methylbutanoate + NADP+ <=> 3-Hydroxy-3-methyl-2-oxobutanoic acid + NADPH + H+ (R04440, EC 1.1.1.86). Catalysed by ketol-acid reductoisomerase: ilvC.
  Alternative to steps 2-3: (S)-2-Acetolactate => (R)-2,3-Dihydroxy-3-methylbutanoate. (R)-2,3-Dihydroxy-3-methylbutanoate + NADP+ <=> (S)-2-Acetolactate + NADPH + H+ (R04439, EC 1.1.1.86). Catalysed by ketol-acid reductoisomerase: ilvC.
Step 4: (R)-2,3-Dihydroxy-3-methylbutanoate => 3-Methyl-2-oxobutanoic acid. (R)-2,3-Dihydroxy-3-methylbutanoate <=> 3-Methyl-2-oxobutanoic acid + H2O (R04441, EC 4.2.1.9). Catalysed by dihydroxy-acid dehydratase: ilvD (ACJ7K1_06230).
Step 5: 3-Methyl-2-oxobutanoic acid <=> L-Valine. Reaction R01214.
Step 6: New starting compound: 2-Oxobutanoate => (S)-2-Aceto-2-hydroxybutanoate. Pyruvate + 2-Oxobutanoate <=> (S)-2-Aceto-2-hydroxybutanoate + CO2 (R08648, EC 2.2.1.6). Catalysed by acetolactate synthase I/III small subunit: ilvN.
Step 7: (S)-2-Aceto-2-hydroxybutanoate <=> (R)-3-Hydroxy-3-methyl-2-oxopentanoate (R05069, EC 1.1.1.86). Catalysed by ketol-acid reductoisomerase: ilvC.
Step 8: (R)-3-Hydroxy-3-methyl-2-oxopentanoate => (R)-2,3-Dihydroxy-3-methylpentanoate. (R)-2,3-Dihydroxy-3-methylpentanoate + NADP+ <=> (R)-3-Hydroxy-3-methyl-2-oxopentanoate + NADPH + H+ (R05068, EC 1.1.1.86). Catalysed by ketol-acid reductoisomerase: ilvC.
Step 9: (R)-2,3-Dihydroxy-3-methylpentanoate => (S)-3-Methyl-2-oxopentanoic acid. (R)-2,3-Dihydroxy-3-methylpentanoate <=> (S)-3-Methyl-2-oxopentanoic acid + H2O (R05070, EC 4.2.1.9). Catalysed by dihydroxy-acid dehydratase: ilvD.
Step 10: (S)-3-Methyl-2-oxopentanoic acid <=> L-Isoleucine. Reaction R02199.

Citrate cycle, first carbon oxidation, oxaloacetate => 2-oxoglutarate (module M00010, complete in this genome):
Step 1: Oxaloacetate + Acetyl-CoA => Citrate. Citrate + CoA <=> Acetyl-CoA + H2O + Oxaloacetate (R00351, EC 2.3.3.1, 2.3.3.5). Catalysed by citrate synthase: mmgD (ACJ7K1_08485); 2-methylcitrate synthase: citZ (ACJ7K1_08510).
Step 2: Citrate => Isocitrate. Citrate <=> cis-Aconitate + H2O (R01325, EC 4.2.1.3). Catalysed by aconitate hydratase A / 2-methylisocitrate dehydratase: acnA (ACJ7K1_28895). Then: Isocitrate <=> cis-Aconitate + H2O (R01900, EC 4.2.1.3). Catalysed by aconitate hydratase A / 2-methylisocitrate dehydratase: acnA. Alternatively: Citrate <=> Isocitrate (R01324, EC 4.2.1.3). Catalysed by aconitate hydratase A / 2-methylisocitrate dehydratase: acnA.
Step 3: Isocitrate => 2-Oxoglutarate. Isocitrate + NADP+ <=> Oxalosuccinate + NADPH + H+ (R01899, EC 1.1.1.42). Catalysed by isocitrate dehydrogenase: icd (ACJ7K1_08515). Then: Oxalosuccinate <=> 2-Oxoglutarate + CO2 (R00268, EC 1.1.1.42). Catalysed by isocitrate dehydrogenase: icd. Alternatively: Isocitrate + NADP+ <=> 2-Oxoglutarate + CO2 + NADPH + H+ (R00267, EC 1.1.1.42). Catalysed by isocitrate dehydrogenase: icd.

Leucine biosynthesis, 2-oxoisovalerate => 2-oxoisocaproate (module M00432, complete in this genome):
Step 1: 3-Methyl-2-oxobutanoic acid + Acetyl-CoA => alpha-Isopropylmalate. alpha-Isopropylmalate + CoA <=> Acetyl-CoA + 3-Methyl-2-oxobutanoic acid + H2O (R01213, EC 2.3.3.13). Catalysed by 2-isopropylmalate synthase: ACJ7K1_27585.
Step 2: alpha-Isopropylmalate => (2R,3S)-3-Isopropylmalate. alpha-Isopropylmalate <=> 2-Isopropylmaleate + H2O (R03968, EC 4.2.1.33). Catalysed by 3-isopropylmalate/(R)-2-methylmalate dehydratase large subunit: leuC (ACJ7K1_20125); 3-isopropylmalate/(R)-2-methylmalate dehydratase small subunit: leuD (ACJ7K1_20120). Then: (2R,3S)-3-Isopropylmalate <=> 2-Isopropylmaleate + H2O (R04001, EC 4.2.1.33). Catalysed by 3-isopropylmalate/(R)-2-methylmalate dehydratase large subunit: leuC; 3-isopropylmalate/(R)-2-methylmalate dehydratase small subunit: leuD.
Step 3: (2R,3S)-3-Isopropylmalate => 4-Methyl-2-oxopentanoate. (2R,3S)-3-Isopropylmalate + NAD+ <=> (2S)-2-Isopropyl-3-oxosuccinate + NADH + H+ (R04426, EC 1.1.1.85). Catalysed by 3-isopropylmalate dehydrogenase: leuB (ACJ7K1_27520). Then: 4-Methyl-2-oxopentanoate + CO2 <=> (2S)-2-Isopropyl-3-oxosuccinate (R01652). Non-enzymatic.

Ornithine biosynthesis, glutamate => ornithine (module M00028, complete in this genome):
Step 1: L-Glutamate => N-Acetyl-L-glutamate. Reaction R00259.
Step 2: N-Acetyl-L-glutamate => N-Acetyl-L-glutamate 5-phosphate. ATP + N-Acetyl-L-glutamate <=> ADP + N-Acetyl-L-glutamate 5-phosphate (R02649, EC 2.7.2.8). Catalysed by acetylglutamate kinase: argB (ACJ7K1_33545).
Step 3: N-Acetyl-L-glutamate 5-phosphate => N-Acetyl-L-glutamate 5-semialdehyde. N-Acetyl-L-glutamate 5-semialdehyde + Orthophosphate + NADP+ <=> N-Acetyl-L-glutamate 5-phosphate + NADPH + H+ (R03443, EC 1.2.1.38). Catalysed by N-acetyl-gamma-glutamyl-phosphate reductase: argC (ACJ7K1_33535).
Step 4: N-Acetyl-L-glutamate 5-semialdehyde => N-Acetylornithine. N-Acetylornithine + 2-Oxoglutarate <=> N-Acetyl-L-glutamate 5-semialdehyde + L-Glutamate (R02283, EC 2.6.1.11). Catalysed by acetylornithine/N-succinyldiaminopimelate aminotransferase: ACJ7K1_07030.
Step 5: N-Acetylornithine => L-Ornithine. Reaction R00669 or R02282.

Ectoine biosynthesis, aspartate => ectoine (module M00033, partly present):
Step 1: L-Aspartate => 4-Phospho-L-aspartate. ATP + L-Aspartate <=> ADP + 4-Phospho-L-aspartate (R00480, EC 2.7.2.4). Catalysed by aspartate kinase: ACJ7K1_11840.
Step 2: 4-Phospho-L-aspartate => L-Aspartate 4-semialdehyde. L-Aspartate 4-semialdehyde + Orthophosphate + NADP+ <=> 4-Phospho-L-aspartate + NADPH + H+ (R02291, EC 1.2.1.11). Catalysed by aspartate-semialdehyde dehydrogenase: ACJ7K1_18580.
Step 3: L-Aspartate 4-semialdehyde => L-2,4-Diaminobutanoate. L-Glutamate + L-Aspartate 4-semialdehyde <=> 2-Oxoglutarate + L-2,4-Diaminobutanoate (R06977, EC 2.6.1.76). Catalysed by diaminobutyrate-2-oxoglutarate transaminase: ectB (ACJ7K1_19760).
Step 4: L-2,4-Diaminobutanoate => N(gamma)-Acetyldiaminobutyrate. Reaction R06978.
Step 5: N(gamma)-Acetyldiaminobutyrate => Ectoine. Reaction R06979.

Isoleucine biosynthesis, pyruvate => 2-oxobutanoate (module M00535, partly present):
Step 1: Pyruvate => (R)-2-Methylmalate. Reaction R07399.
Step 2: (R)-2-Methylmalate => 2-Methylmaleate. (R)-2-Methylmalate <=> 2-Methylmaleate + H2O (R03896, EC 4.2.1.35). Catalysed by 3-isopropylmalate/(R)-2-methylmalate dehydratase large subunit: leuC; 3-isopropylmalate/(R)-2-methylmalate dehydratase small subunit: leuD.
Step 3: 2-Methylmaleate => D-erythro-3-Methylmalate. 2-Methylmaleate + H2O <=> D-erythro-3-Methylmalate (R03898, EC 4.2.1.35). Catalysed by 3-isopropylmalate/(R)-2-methylmalate dehydratase large subunit: leuC; 3-isopropylmalate/(R)-2-methylmalate dehydratase small subunit: leuD.
Step 4: D-erythro-3-Methylmalate => 2-Oxobutanoate. 2-Oxobutanoate + CO2 + NADH + H+ <=> D-erythro-3-Methylmalate + NAD+ (R00994, EC 1.1.1.85). Catalysed by 3-isopropylmalate dehydrogenase: leuB.

Further reactions:
  2-Oxoglutarate => Succinyl-CoA. 2-Oxoglutarate + CoA + NAD+ <=> Succinyl-CoA + CO2 + NADH + H+ (R08549, EC 1.2.1.105). Catalysed by dihydrolipoyl dehydrogenase: lpdA (ACJ7K1_01415), lpdA (ACJ7K1_12040), lpdA (ACJ7K1_22235).
  2-Oxoadipate => Glutaryl-CoA. 2-Oxoadipate + CoA + NAD+ <=> Glutaryl-CoA + CO2 + NADH + H+ (R01933, EC 1.2.1.-). Catalysed by dihydrolipoyl dehydrogenase: lpdA.
  Pyruvate => Acetyl-CoA. Pyruvate + CoA + NAD+ <=> Acetyl-CoA + CO2 + NADH + H+ (R00209, EC 1.2.1.104). Catalysed by pyruvate dehydrogenase E1 component subunit alpha: pdhA (ACJ7K1_22250); dihydrolipoyl dehydrogenase: lpdA.
  3-Methyl-2-oxobutanoic acid => 2-Methylpropanoyl-CoA. 3-Methyl-2-oxobutanoic acid + CoA + NAD+ <=> 2-Methylpropanoyl-CoA + CO2 + NADH + H+ (R01210, EC 1.2.1.25). Catalysed by 2-oxoisovalerate dehydrogenase E1 component subunit beta: ACJ7K1_12050; dihydrolipoyl dehydrogenase: lpdA.
  (S)-3-Methyl-2-oxopentanoic acid => (S)-2-Methylbutanoyl-CoA. (S)-3-Methyl-2-oxopentanoic acid + CoA + NAD+ <=> (S)-2-Methylbutanoyl-CoA + CO2 + NADH + H+ (R03171, EC 1.2.1.25). Catalysed by 2-oxoisovalerate dehydrogenase E1 component subunit beta: ACJ7K1_12050; dihydrolipoyl dehydrogenase: lpdA.
  alpha-Isopropylmalate => (2R,3S)-3-Isopropylmalate. (2R,3S)-3-Isopropylmalate <=> alpha-Isopropylmalate (R10170, EC 4.2.1.33). Catalysed by 3-isopropylmalate/(R)-2-methylmalate dehydratase large subunit: leuC; 3-isopropylmalate/(R)-2-methylmalate dehydratase small subunit: leuD.
  (2R,3S)-3-Isopropylmalate => 4-Methyl-2-oxopentanoate. (2R,3S)-3-Isopropylmalate + NAD+ <=> 4-Methyl-2-oxopentanoate + CO2 + NADH + H+ (R10052, EC 1.1.1.85). Catalysed by 3-isopropylmalate dehydrogenase: leuB.
  4-Methyl-2-oxopentanoate => 3-Methylbutanoyl-CoA. 4-Methyl-2-oxopentanoate + CoA + NAD+ <=> 3-Methylbutanoyl-CoA + CO2 + NADH + H+ (R01651, EC 1.2.1.25). Catalysed by 2-oxoisovalerate dehydrogenase E1 component subunit beta: ACJ7K1_12050; dihydrolipoyl dehydrogenase: lpdA.
  2-(2'-Methylthio)ethylmalic acid <=> 3-(2'-Methylthio)ethylmalic acid (R08620, EC 4.2.1.170). Catalysed by 3-isopropylmalate/(R)-2-methylmalate dehydratase large subunit: leuC.
  2-(3'-Methylthio)propylmalic acid <=> 3-(3'-Methylthio)propylmalic acid (R08624, EC 4.2.1.170). Catalysed by 3-isopropylmalate/(R)-2-methylmalate dehydratase large subunit: leuC.
  2-(4'-Methylthio)butylmalic acid <=> 3-(4'-Methylthio)butylmalic acid (R08628, EC 4.2.1.170). Catalysed by 3-isopropylmalate/(R)-2-methylmalate dehydratase large subunit: leuC.
  2-(5'-Methylthio)pentylmalic acid <=> 3-(5'-Methylthio)pentylmalic acid (R08634, EC 4.2.1.170). Catalysed by 3-isopropylmalate/(R)-2-methylmalate dehydratase large subunit: leuC.
  2-(6'-Methylthio)hexylmalic acid <=> 3-(6'-Methylthio)hexylmalic acid (R08641, EC 4.2.1.170). Catalysed by 3-isopropylmalate/(R)-2-methylmalate dehydratase large subunit: leuC.
  2-(7'-Methylthio)heptylmalic acid <=> 3-(7'-Methylthio)heptylmalic acid (R08645, EC 4.2.1.170). Catalysed by 3-isopropylmalate/(R)-2-methylmalate dehydratase large subunit: leuC.

Modules complete in this genome:
  Valine/isoleucine biosynthesis, pyruvate => valine / 2-oxobutanoate => isoleucine (M00019)
  Ornithine biosynthesis, glutamate => ornithine (M00028)
  Citrate cycle, first carbon oxidation, oxaloacetate => 2-oxoglutarate (M00010)
  Citrate cycle, second carbon oxidation, 2-oxoglutarate => oxaloacetate (M00011)
  Leucine biosynthesis, 2-oxoisovalerate => 2-oxoisocaproate (M00432)
